purinedegradationIII(anaerobic) in an organism or community that the file does not name
Subsystem of PlantCoreMetabolism v1.3.0 (Toepfer-Lab/cobramod), a genome-scale metabolic model of an organism or community that the file does not name. It holds 4 reactions.

1. 1.2.1.2-RXN:NIL (1.2.1.2_RXN_p)
   NAD + Formate → CARBON-DIOXIDE + NADH  (plastid)

2. 1.2.1.2-RXN:NIL (1.2.1.2_RXN_m)
   NAD + Formate → CARBON-DIOXIDE + NADH  (mitochondrion)

3. FORMATETHFLIG-RXN:Formate--tetrahydrofolate ligase (FORMATETHFLIG_RXN_p), EC 6.3.4.3
   0.4 H+ [plastid] + Formate [plastid] + Tetrahydrofolate [plastid] + 0.9 ATP [plastid] + 0.1 aATP [plastid] → 0.2 aADP [plastid] + 0.3 aPi [cytoplasm] + 0.7 Pi [cytoplasm] + 0.8 ADP [plastid] + 10-FORMYL-THF [plastid]

4. METHENYLTHFCYCLOHYDRO-RXN:Methenyltetrahydrofolate cyclohydrolase (METHENYLTHFCYCLOHYDRO_RXN_c), EC 3.5.4.9
   5-10-METHENYL-THF + H2O → H+ + 10-FORMYL-THF  (cytoplasm)